# Cardiolipin Biosynthesis CL(i-12:0/13:0/i-19:0/20:0) (SMP0228267)

Organism: Homo sapiens
Category: Metabolite Pathway / Metabolic

## Summary
Cardiolipin (CL) is an important component of the inner mitochondrial membrane where it constitutes about 20% of the total lipid composition. It is essential for the optimal function of numerous enzymes that are involved in mitochondrial energy metabolism (Wikipedia). Cardiolipin biosynthesis occurs mainly in the mitochondria, but there also exists an alternative synthesis route for CDP-diacylglycerol that takes place in the endoplasmic reticulum. This second route may supplement this pathway. All membrane-localized enzymes are coloured dark green in the image. First, dihydroxyacetone phosphate (or glycerone phosphate) from glycolysis is used by the cytosolic enzyme glycerol-3-phosphate dehydrogenase [NAD(+)] to synthesize sn-glycerol 3-phosphate. Second, the mitochondrial outer membrane enzyme glycerol-3-phosphate acyltransferase esterifies an acyl-group to the sn-1 position of sn-glycerol 3-phosphate to form 1-acyl-sn-glycerol 3-phosphate (lysophosphatidic acid or LPA). Third, the enzyme 1-acyl-sn-glycerol-3-phosphate acyltransferase converts LPA into phosphatidic acid (PA or 1,2-diacyl-sn-glycerol 3-phosphate) by esterifying an acyl-group to the sn-2 position of the glycerol backbone. PA is then transferred to the inner mitochondrial membrane to continue cardiolipin synthesis. Fourth, magnesium-dependent phosphatidate cytidylyltransferase catalyzes the conversion of PA into CDP-diacylglycerol. Fifth, CDP-diacylglycerol--glycerol-3-phosphate 3-phosphatidyltransferase synthesizes phosphatidylglycerophosphate (PGP). Sixth, phosphatidylglycerophosphatase and protein-tyrosine phosphatase dephosphorylates PGP to form phosphatidylglycerol (PG). Last, cardiolipin synthase catalyzes the synthesis of cardiolipin by transferring a phosphatidyl group from a second CDP-diacylglycerol to PG. It requires a divalent metal cation cofactor.

## Reactions among these elements
1. Dihydroxyacetone phosphate + NADH => Glycerol 3-phosphate + NAD; catalyst: Glycerol-3-phosphate dehydrogenase [NAD(+)], cytoplasmic (GPD1)
2. Isododecanoyl-CoA + Glycerol 3-phosphate => Coenzyme A + LysoPA(i-12:0/0:0); catalyst: Glycerol-3-phosphate acyltransferase (GPAM)

## Proteins
Glycerol-3-phosphate dehydrogenase [NAD(+)], cytoplasmic (GPD1, P21695); 1-Acyl-sn-glycerol-3-phosphate acyltransferase epsilon (AGPAT5, Q9NUQ2); Phosphatidate cytidylyltransferase 2 (CDS2, O95674); CDP-diacylglycerol--glycerol-3-phosphate 3-phosphatidyltransferase, mitochondrial (PGS1, Q32NB8); Phosphatidylglycerophosphatase and protein-tyrosine phosphatase 1 (PTPMT1, Q8WUK0); Cardiolipin synthase (CRLS1, Q9UJA2); Glycerol-3-phosphate acyltransferase

## Genes in the diagram
GPAM

## Metabolites
Coenzyme A; Cytidine monophosphate; Cytidine triphosphate; Dihydroxyacetone phosphate; Glycerol 3-phosphate; Hydrogen Ion; Isododecanoyl-CoA; LysoPA(i-12:0/0:0); NAD; NADH; PG(16:0/16:0); Phosphate; Pyrophosphate; Tridecanoyl-CoA; Water

## References
PMID 16678169, PMID 21173190, PMID 22409430, PMID 18238778, PMID 16460752, PMID 24549054, PMID 7772607, PMID 14702039, PMID 17974005